Xanthosine utilization (xap region) in an organism or community that the file does not name
Subsystem of AAA041L13Balanced (celawson87/reverseEcology), a genome-scale metabolic model of an organism or community that the file does not name. It holds 7 reactions and 1 gene.

1. Deoxyguanosine:orthophosphate ribosyltransferase (rxn01446), EC 2.4.2.1, 2.4.2.4
   H+ + Phosphate + Deoxyguanosine <-> Guanine + deoxyribose-1-phosphate  (cytoplasm)
   Genes: kb|g.236169.CDS.186

2. guanosine:orthophosphate ribosyltransferase (rxn01548), EC 2.4.2.1, 2.4.2.15
   H+ + Phosphate + Guanosine <-> Guanine + Ribose 1-phosphate  (cytoplasm)
   Genes: kb|g.236169.CDS.186

3. Xanthosine:orthophosphate ribosyltransferase (rxn01649), EC 2.4.2.1
   H+ + Phosphate + Xanthosine <-> Ribose 1-phosphate + XAN  (cytoplasm)
   Genes: kb|g.236169.CDS.186

4. Adenosine:orthophosphate ribosyltransferase (rxn01138), EC 2.4.2.1
   H+ + Phosphate + Adenosine <-> Ribose 1-phosphate + Adenine  (cytoplasm)
   Genes: kb|g.236169.CDS.186

5. Deoxyadenosine:orthophosphate ribosyltransferase (rxn01859), EC 2.4.2.1, 2.4.2.4
   H+ + Phosphate + Deoxyadenosine <-> deoxyribose-1-phosphate + Adenine  (cytoplasm)
   Genes: kb|g.236169.CDS.186

6. Deoxyinosine:orthophosphate ribosyltransferase (rxn01985), EC 2.4.2.1, 2.4.2.4
   H+ + Phosphate + Deoxyinosine <-> deoxyribose-1-phosphate + HYXN  (cytoplasm)
   Genes: kb|g.236169.CDS.186

7. inosine:orthophosphate ribosyltransferase (rxn01358), EC 2.4.2.1, 2.4.2.15
   H+ + Phosphate + Inosine <-> Ribose 1-phosphate + HYXN  (cytoplasm)
   Genes: kb|g.236169.CDS.186